# Fatty acid biosynthesis - Burkholderia pseudomallei 1026b
KEGG pathway bpz00061
Organism: Burkholderia pseudomallei 1026b (Prokaryotes > Bacteria > Betaproteobacteria > Burkholderia)
Projected from a reference pathway through KEGG orthologs, so not all of it need apply to this organism.
Only part of this genome's gene assignments is listed here.
Class: Metabolism > Lipid metabolism

[Fatty acid biosynthesis, elongation (module M00083, complete in this genome)]
Step 1: Acetyl-[acyl-carrier protein] + Malonyl-[acyl-carrier protein] => Acetoacetyl-[acp]. Acetyl-[acyl-carrier protein] + Malonyl-[acyl-carrier protein] <=> Acetoacetyl-[acp] + CO2 + Acyl-carrier protein (R04355, EC 2.3.1.179). Catalysed by 3-oxoacyl-[acyl-carrier-protein] synthase II: fabF (BP1026B_I0880).
Step 2: Acetoacetyl-[acp] <=> (3R)-3-Hydroxybutanoyl-[acyl-carrier protein]. (3R)-3-Hydroxybutanoyl-[acyl-carrier protein] + NADP+ <=> Acetoacetyl-[acp] + NADPH + H+ (R04533, EC 1.1.1.100). Catalysed by 3-oxoacyl-[acyl-carrier protein] reductase: BP1026B_I0876, BP1026B_I2389, fabG (BP1026B_I2520), BP1026B_II0950, BP1026B_II1332.
Step 3: (3R)-3-Hydroxybutanoyl-[acyl-carrier protein] <=> But-2-enoyl-[acyl-carrier protein]. (3R)-3-Hydroxybutanoyl-[acyl-carrier protein] <=> But-2-enoyl-[acyl-carrier protein] + H2O (R04428, EC 4.2.1.59). Catalysed by 3-hydroxyacyl-[acyl-carrier-protein] dehydratase: fabZ (BP1026B_I1247).
Step 4: But-2-enoyl-[acyl-carrier protein] <=> Butyryl-[acp]. Butyryl-[acp] + NAD+ <=> But-2-enoyl-[acyl-carrier protein] + NADH + H+ (R04429, EC 1.3.1.9). Catalysed by enoyl-[acyl-carrier protein] reductase I: fabI (BP1026B_I1187), BP1026B_II0795; enoyl-[acyl-carrier protein] reductase / trans-2-enoyl-CoA reductase (NAD+): BP1026B_I1988. Alternatively: Butyryl-[acp] + NADP+ <=> But-2-enoyl-[acyl-carrier protein] + NADPH + H+ (R04430, EC 1.3.1.10). Catalysed by enoyl-[acyl-carrier protein] reductase I: fabI, BP1026B_II0795.
Step 5: Butyryl-[acp] + Malonyl-[acyl-carrier protein] => 3-Oxohexanoyl-[acp]. Butyryl-[acp] + Malonyl-[acyl-carrier protein] <=> 3-Oxohexanoyl-[acp] + CO2 + Acyl-carrier protein (R04952, EC 2.3.1.179). Catalysed by 3-oxoacyl-[acyl-carrier-protein] synthase II: fabF.
Step 6: 3-Oxohexanoyl-[acp] <=> (3R)-3-Hydroxyhexanoyl-[acyl-carrier protein]. (3R)-3-Hydroxyhexanoyl-[acyl-carrier protein] + NADP+ <=> 3-Oxohexanoyl-[acp] + NADPH + H+ (R04953, EC 1.1.1.100). Catalysed by 3-oxoacyl-[acyl-carrier protein] reductase: BP1026B_I0876, BP1026B_I2389, fabG, BP1026B_II0950, BP1026B_II1332.
Step 7: (3R)-3-Hydroxyhexanoyl-[acyl-carrier protein] <=> trans-Hex-2-enoyl-[acp]. (3R)-3-Hydroxyhexanoyl-[acyl-carrier protein] <=> trans-Hex-2-enoyl-[acp] + H2O (R04954, EC 4.2.1.59). Catalysed by 3-hydroxyacyl-[acyl-carrier-protein] dehydratase: fabZ.
Step 8: trans-Hex-2-enoyl-[acp] <=> Hexanoyl-[acp]. Hexanoyl-[acp] + NAD+ <=> trans-Hex-2-enoyl-[acp] + NADH + H+ (R04955, EC 1.3.1.9). Catalysed by enoyl-[acyl-carrier protein] reductase I: fabI, BP1026B_II0795; enoyl-[acyl-carrier protein] reductase / trans-2-enoyl-CoA reductase (NAD+): BP1026B_I1988. Alternatively: Hexanoyl-[acp] + NADP+ <=> trans-Hex-2-enoyl-[acp] + NADPH + H+ (R04956, EC 1.3.1.10). Catalysed by enoyl-[acyl-carrier protein] reductase I: fabI, BP1026B_II0795.
Step 9: Hexanoyl-[acp] + Malonyl-[acyl-carrier protein] => 3-Oxooctanoyl-[acp]. Hexanoyl-[acp] + Malonyl-[acyl-carrier protein] <=> 3-Oxooctanoyl-[acp] + CO2 + Acyl-carrier protein (R04957, EC 2.3.1.179). Catalysed by 3-oxoacyl-[acyl-carrier-protein] synthase II: fabF.
Step 10: 3-Oxooctanoyl-[acp] <=> (3R)-3-Hydroxyoctanoyl-[acyl-carrier protein]. (3R)-3-Hydroxyoctanoyl-[acyl-carrier protein] + NADP+ <=> 3-Oxooctanoyl-[acp] + NADPH + H+ (R04536, EC 1.1.1.100). Catalysed by 3-oxoacyl-[acyl-carrier protein] reductase: BP1026B_I0876, BP1026B_I2389, fabG, BP1026B_II0950, BP1026B_II1332.
Step 11: (3R)-3-Hydroxyoctanoyl-[acyl-carrier protein] <=> trans-Oct-2-enoyl-[acp]. (3R)-3-Hydroxyoctanoyl-[acyl-carrier protein] <=> trans-Oct-2-enoyl-[acp] + H2O (R04537, EC 4.2.1.59). Catalysed by 3-hydroxyacyl-[acyl-carrier-protein] dehydratase: fabZ.
Step 12: trans-Oct-2-enoyl-[acp] <=> Octanoyl-[acp]. Octanoyl-[acp] + NAD+ <=> trans-Oct-2-enoyl-[acp] + NADH + H+ (R04958, EC 1.3.1.9). Catalysed by enoyl-[acyl-carrier protein] reductase I: fabI, BP1026B_II0795; enoyl-[acyl-carrier protein] reductase / trans-2-enoyl-CoA reductase (NAD+): BP1026B_I1988. Alternatively: Octanoyl-[acp] + NADP+ <=> trans-Oct-2-enoyl-[acp] + NADPH + H+ (R04959, EC 1.3.1.10). Catalysed by enoyl-[acyl-carrier protein] reductase I: fabI, BP1026B_II0795.
Step 13: Octanoyl-[acp] + Malonyl-[acyl-carrier protein] => 3-Oxodecanoyl-[acp]. Octanoyl-[acp] + Malonyl-[acyl-carrier protein] <=> 3-Oxodecanoyl-[acp] + CO2 + Acyl-carrier protein (R04960, EC 2.3.1.179). Catalysed by 3-oxoacyl-[acyl-carrier-protein] synthase II: fabF.
Step 14: 3-Oxodecanoyl-[acp] <=> (3R)-3-Hydroxydecanoyl-[acyl-carrier protein]. (3R)-3-Hydroxydecanoyl-[acyl-carrier protein] + NADP+ <=> 3-Oxodecanoyl-[acp] + NADPH (R04534, EC 1.1.1.100). Catalysed by 3-oxoacyl-[acyl-carrier protein] reductase: BP1026B_I0876, BP1026B_I2389, fabG, BP1026B_II0950, BP1026B_II1332.
Step 15: (3R)-3-Hydroxydecanoyl-[acyl-carrier protein] <=> trans-Dec-2-enoyl-[acp]. (3R)-3-Hydroxydecanoyl-[acyl-carrier protein] <=> trans-Dec-2-enoyl-[acp] + H2O (R04535, EC 4.2.1.59). Catalysed by 3-hydroxyacyl-[acyl-carrier-protein] dehydratase: fabZ.
Step 16: trans-Dec-2-enoyl-[acp] <=> Decanoyl-[acp]. Decanoyl-[acp] + NAD+ <=> trans-Dec-2-enoyl-[acp] + NADH + H+ (R04961, EC 1.3.1.9). Catalysed by enoyl-[acyl-carrier protein] reductase I: fabI, BP1026B_II0795; enoyl-[acyl-carrier protein] reductase / trans-2-enoyl-CoA reductase (NAD+): BP1026B_I1988. Alternatively: Decanoyl-[acp] + NADP+ <=> trans-Dec-2-enoyl-[acp] + NADPH + H+ (R04962, EC 1.3.1.10). Catalysed by enoyl-[acyl-carrier protein] reductase I: fabI, BP1026B_II0795.
Step 17: Decanoyl-[acp] + Malonyl-[acyl-carrier protein] => 3-Oxododecanoyl-[acp]. Decanoyl-[acp] + Malonyl-[acyl-carrier protein] <=> 3-Oxododecanoyl-[acp] + CO2 + Acyl-carrier protein (R04963, EC 2.3.1.179). Catalysed by 3-oxoacyl-[acyl-carrier-protein] synthase II: fabF.
Step 18: 3-Oxododecanoyl-[acp] <=> (3R)-3-Hydroxydodecanoyl-[acyl-carrier protein]. (3R)-3-Hydroxydodecanoyl-[acyl-carrier protein] + NADP+ <=> 3-Oxododecanoyl-[acp] + NADPH + H+ (R04964, EC 1.1.1.100). Catalysed by 3-oxoacyl-[acyl-carrier protein] reductase: BP1026B_I0876, BP1026B_I2389, fabG, BP1026B_II0950, BP1026B_II1332.
Step 19: (3R)-3-Hydroxydodecanoyl-[acyl-carrier protein] <=> trans-Dodec-2-enoyl-[acp]. (3R)-3-Hydroxydodecanoyl-[acyl-carrier protein] <=> trans-Dodec-2-enoyl-[acp] + H2O (R04965, EC 4.2.1.59). Catalysed by 3-hydroxyacyl-[acyl-carrier-protein] dehydratase: fabZ.
Step 20: trans-Dodec-2-enoyl-[acp] <=> Dodecanoyl-[acyl-carrier protein]. Dodecanoyl-[acyl-carrier protein] + NAD+ <=> trans-Dodec-2-enoyl-[acp] + NADH + H+ (R04724, EC 1.3.1.9). Catalysed by enoyl-[acyl-carrier protein] reductase I: fabI, BP1026B_II0795; enoyl-[acyl-carrier protein] reductase / trans-2-enoyl-CoA reductase (NAD+): BP1026B_I1988. Alternatively: Dodecanoyl-[acyl-carrier protein] + NADP+ <=> trans-Dodec-2-enoyl-[acp] + NADPH + H+ (R04725, EC 1.3.1.10). Catalysed by enoyl-[acyl-carrier protein] reductase I: fabI, BP1026B_II0795.
Step 21: Dodecanoyl-[acyl-carrier protein] + Malonyl-[acyl-carrier protein] => 3-Oxotetradecanoyl-[acp]. Dodecanoyl-[acyl-carrier protein] + Malonyl-[acyl-carrier protein] <=> 3-Oxotetradecanoyl-[acp] + CO2 + Acyl-carrier protein (R04726, EC 2.3.1.179). Catalysed by 3-oxoacyl-[acyl-carrier-protein] synthase II: fabF.
Step 22: 3-Oxotetradecanoyl-[acp] <=> (3R)-3-Hydroxytetradecanoyl-[acyl-carrier protein]. (3R)-3-Hydroxytetradecanoyl-[acyl-carrier protein] + NADP+ <=> 3-Oxotetradecanoyl-[acp] + NADPH + H+ (R04566, EC 1.1.1.100). Catalysed by 3-oxoacyl-[acyl-carrier protein] reductase: BP1026B_I0876, BP1026B_I2389, fabG, BP1026B_II0950, BP1026B_II1332.
Step 23: (3R)-3-Hydroxytetradecanoyl-[acyl-carrier protein] <=> trans-Tetradec-2-enoyl-[acp]. (3R)-3-Hydroxytetradecanoyl-[acyl-carrier protein] <=> trans-Tetradec-2-enoyl-[acp] + H2O (R04568, EC 4.2.1.59). Catalysed by 3-hydroxyacyl-[acyl-carrier-protein] dehydratase: fabZ.
Step 24: trans-Tetradec-2-enoyl-[acp] <=> Tetradecanoyl-[acp]. Tetradecanoyl-[acp] + NAD+ <=> trans-Tetradec-2-enoyl-[acp] + NADH + H+ (R04966, EC 1.3.1.9). Catalysed by enoyl-[acyl-carrier protein] reductase I: fabI, BP1026B_II0795; enoyl-[acyl-carrier protein] reductase / trans-2-enoyl-CoA reductase (NAD+): BP1026B_I1988. Alternatively: Tetradecanoyl-[acp] + NADP+ <=> trans-Tetradec-2-enoyl-[acp] + NADPH + H+ (R04967, EC 1.3.1.10). Catalysed by enoyl-[acyl-carrier protein] reductase I: fabI, BP1026B_II0795.
Step 25: Tetradecanoyl-[acp] + Malonyl-[acyl-carrier protein] => 3-Oxohexadecanoyl-[acp]. Tetradecanoyl-[acp] + Malonyl-[acyl-carrier protein] <=> 3-Oxohexadecanoyl-[acp] + CO2 + Acyl-carrier protein (R04968, EC 2.3.1.179). Catalysed by 3-oxoacyl-[acyl-carrier-protein] synthase II: fabF.
Step 26: 3-Oxohexadecanoyl-[acp] <=> (3R)-3-Hydroxypalmitoyl-[acyl-carrier protein]. (3R)-3-Hydroxypalmitoyl-[acyl-carrier protein] + NADP+ <=> 3-Oxohexadecanoyl-[acp] + NADPH + H+ (R04543, EC 1.1.1.100). Catalysed by 3-oxoacyl-[acyl-carrier protein] reductase: BP1026B_I0876, BP1026B_I2389, fabG, BP1026B_II0950, BP1026B_II1332.
Step 27: (3R)-3-Hydroxypalmitoyl-[acyl-carrier protein] <=> trans-Hexadec-2-enoyl-[acp]. (3R)-3-Hydroxypalmitoyl-[acyl-carrier protein] <=> trans-Hexadec-2-enoyl-[acp] + H2O (R04544, EC 4.2.1.59). Catalysed by 3-hydroxyacyl-[acyl-carrier-protein] dehydratase: fabZ.
Step 28: trans-Hexadec-2-enoyl-[acp] <=> Hexadecanoyl-[acp]. Hexadecanoyl-[acp] + NAD+ <=> trans-Hexadec-2-enoyl-[acp] + NADH + H+ (R04969, EC 1.3.1.9). Catalysed by enoyl-[acyl-carrier protein] reductase I: fabI, BP1026B_II0795; enoyl-[acyl-carrier protein] reductase / trans-2-enoyl-CoA reductase (NAD+): BP1026B_I1988. Alternatively: Hexadecanoyl-[acp] + NADP+ <=> trans-Hexadec-2-enoyl-[acp] + NADPH + H+ (R04970, EC 1.3.1.10). Catalysed by enoyl-[acyl-carrier protein] reductase I: fabI, BP1026B_II0795.

[Fatty acid biosynthesis, initiation (module M00082, partly present)]
Step 1: Acetyl-CoA <=> Malonyl-CoA. ATP + Acetyl-CoA + HCO3- <=> ADP + Orthophosphate + Malonyl-CoA (R00742, EC 6.4.1.2). Catalysed by acetyl-CoA carboxylase, biotin carboxylase subunit: accC (BP1026B_I0323), BP1026B_II0219; acetyl-CoA carboxylase carboxyl transferase subunit alpha: accA (BP1026B_I1148); acetyl-CoA carboxylase carboxyl transferase subunit beta: accD (BP1026B_II1814).
Step 2: Malonyl-CoA => Malonyl-[acyl-carrier protein]. Malonyl-CoA + Acyl-carrier protein <=> CoA + Malonyl-[acyl-carrier protein] (R01626, EC 2.3.1.39). Catalysed by [acyl-carrier-protein] S-malonyltransferase: fabD (BP1026B_I0875), BP1026B_I2204.
Step 3: From the substrate of step 1: Acetyl-CoA => Acetyl-[acyl-carrier protein]. Reaction R01624.
Step 4: Acetyl-[acyl-carrier protein] + Malonyl-[acyl-carrier protein] => Acetoacetyl-[acp]. Reaction R04355 (fabF), as in step 1 of module M00083.
- Alternative to steps 3-4: Acetyl-CoA + Malonyl-[acyl-carrier protein] => Acetoacetyl-[acp]. Acetyl-CoA + Malonyl-[acyl-carrier protein] <=> Acetoacetyl-[acp] + CoA + CO2 (R10707, EC 2.3.1.180). Catalysed by 3-oxoacyl-[acyl-carrier-protein] synthase III: fabH (BP1026B_I0874), BP1026B_I3560, BP1026B_I3562, BP1026B_II0538.

[Further reactions]
- Hexadecanoic acid => Palmitoyl-CoA. ATP + Hexadecanoic acid + CoA <=> AMP + Palmitoyl-CoA + Diphosphate (R01280, EC 6.2.1.3). Catalysed by long-chain-fatty-acid---CoA ligase: fadD (BP1026B_I0270), BP1026B_I1846, BP1026B_I2683, BP1026B_II2190.
- Acyl-[acyl-carrier protein] + Malonyl-[acyl-carrier protein] => 3-Oxoacyl-[acyl-carrier protein]. Acyl-[acyl-carrier protein] + Malonyl-[acyl-carrier protein] <=> 3-Oxoacyl-[acyl-carrier protein] + CO2 + Acyl-carrier protein (R02768, EC 2.3.1.179). Catalysed by 3-oxoacyl-[acyl-carrier-protein] synthase II: fabF.
- 3-Oxoacyl-[acyl-carrier protein] <=> (3R)-3-Hydroxyacyl-[acyl-carrier protein]. (3R)-3-Hydroxyacyl-[acyl-carrier protein] + NADP+ <=> 3-Oxoacyl-[acyl-carrier protein] + NADPH + H+ (R02767, EC 1.1.1.100). Catalysed by 3-oxoacyl-[acyl-carrier protein] reductase: BP1026B_I0876, BP1026B_I2389, fabG, BP1026B_II0950, BP1026B_II1332.
- (3R)-3-Hydroxyacyl-[acyl-carrier protein] <=> trans-2,3-Dehydroacyl-[acyl-carrier protein]. (3R)-3-Hydroxyacyl-[acyl-carrier protein] <=> trans-2,3-Dehydroacyl-[acyl-carrier protein] + H2O (R10208, EC 4.2.1.59). Catalysed by 3-hydroxyacyl-[acyl-carrier-protein] dehydratase: fabZ.
- trans-2,3-Dehydroacyl-[acyl-carrier protein] <=> Acyl-[acyl-carrier protein]. Acyl-[acyl-carrier protein] + NAD+ <=> trans-2,3-Dehydroacyl-[acyl-carrier protein] + NADH + H+ (R01403, EC 1.3.1.9). Catalysed by enoyl-[acyl-carrier protein] reductase I: fabI, BP1026B_II0795; enoyl-[acyl-carrier protein] reductase / trans-2-enoyl-CoA reductase (NAD+): BP1026B_I1988.
- trans-2,3-Dehydroacyl-[acyl-carrier protein] <=> Acyl-[acyl-carrier protein]. Acyl-[acyl-carrier protein] + NADP+ <=> trans-2,3-Dehydroacyl-[acyl-carrier protein] + NADPH + H+ (R01404, EC 1.3.1.10). Catalysed by enoyl-[acyl-carrier protein] reductase I: fabI, BP1026B_II0795.
- Hexadecanoyl-[acp] + Malonyl-[acyl-carrier protein] => 3-Oxostearoyl-[acp]. Hexadecanoyl-[acp] + Malonyl-[acyl-carrier protein] <=> 3-Oxostearoyl-[acp] + Acyl-carrier protein + CO2 (R07762, EC 2.3.1.179). Catalysed by 3-oxoacyl-[acyl-carrier-protein] synthase II: fabF.
- 3-Oxostearoyl-[acp] <=> (3R)-3-Hydroxyoctadecanoyl-[acyl-carrier protein]. 3-Oxostearoyl-[acp] + NADPH + H+ <=> (3R)-3-Hydroxyoctadecanoyl-[acyl-carrier protein] + NADP+ (R07763, EC 1.1.1.100). Catalysed by 3-oxoacyl-[acyl-carrier protein] reductase: BP1026B_I0876, BP1026B_I2389, fabG, BP1026B_II0950, BP1026B_II1332.
- (3R)-3-Hydroxyoctadecanoyl-[acyl-carrier protein] <=> (2E)-Octadecenoyl-[acp]. (3R)-3-Hydroxyoctadecanoyl-[acyl-carrier protein] <=> (2E)-Octadecenoyl-[acp] + H2O (R07764, EC 2.3.1.-, 4.2.1.-). Catalysed by 3-hydroxyacyl-[acyl-carrier-protein] dehydratase: fabZ.
- (2E)-Octadecenoyl-[acp] <=> Octadecanoyl-[acyl-carrier protein]. (2E)-Octadecenoyl-[acp] + NADH + H+ <=> Octadecanoyl-[acyl-carrier protein] + NAD+ (R07765, EC 1.3.1.9). Catalysed by enoyl-[acyl-carrier protein] reductase I: fabI, BP1026B_II0795.
- Long-chain fatty acid => Long-chain acyl-CoA. ATP + Long-chain fatty acid + CoA <=> AMP + Diphosphate + Long-chain acyl-CoA (R00390, EC 6.2.1.3). Catalysed by long-chain-fatty-acid---CoA ligase: fadD, BP1026B_I1846, BP1026B_I2683, BP1026B_II2190.

[Modules complete in this genome]
- beta-Oxidation, acyl-CoA synthesis (M00086)
- Fatty acid biosynthesis, elongation (M00083)
